Pathway: Metabolic pathways - Capsella rubella (pink shepherd's-purse) (part 5 of 14)
KEGG pathway crb01100
Organism: Capsella rubella (pink shepherd's-purse) (Eukaryotes > Plants > Eudicots > Mustard family)
Genes are placed on KEGG's reference pathway by orthology. The organism may not use every step.

Glycogen biosynthesis, glucose-1P => glycogen/starch (module M00854, complete in this genome)
Step 1: D-Glucose 1-phosphate <=> UDP-glucose. UTP + D-Glucose 1-phosphate <=> Diphosphate + UDP-glucose (R00289, EC 2.7.7.64, 2.7.7.9). Catalysed by UTP--glucose-1-phosphate uridylyltransferase: 17881906, 17892200; UDP-sugar pyrophosphorylase: 17875462; UTP---glucose-1-phosphate uridylyltransferase: 17886144.
Step 2: UDP-glucose <=> Amylose. UDP-glucose + Amylose <=> UDP + Amylose (R00292, EC 2.4.1.242). Catalysed by granule-bound starch synthase: 17898386.
Step 3: From the substrate of step 1: D-Glucose 1-phosphate <=> ADP-glucose. ATP + D-Glucose 1-phosphate <=> Diphosphate + ADP-glucose (R00948, EC 2.7.7.27). Catalysed by glucose-1-phosphate adenylyltransferase: 17876321, 17877708, 17882378, 17889832, 17897446, 17898894.
Step 4: ADP-glucose <=> Amylose. ADP-glucose + Amylose <=> ADP + Amylose (R02421, EC 2.4.1.21, 2.4.1.242). Catalysed by starch synthase: 17879768, 17881840, 17891937, 17897765; granule-bound starch synthase: 17898386.
Step 5: Amylose <=> Starch (R02110, EC 2.4.1.18). Catalysed by 1,4-alpha-glucan branching enzyme: 17884261, 17889741, 17891099.

Molybdenum cofactor biosynthesis, GTP => molybdenum cofactor (module M00880, complete in this genome)
Step 1: GTP <=> (8S)-3',8-Cyclo-7,8-dihydroguanosine 5'-triphosphate. GTP + S-Adenosyl-L-methionine + Reduced acceptor <=> (8S)-3',8-Cyclo-7,8-dihydroguanosine 5'-triphosphate + 5'-Deoxyadenosine + L-Methionine + Acceptor (R09394, EC 4.1.99.22). Catalysed by GTP 3',8-cyclase: 17888531.
Step 2: (8S)-3',8-Cyclo-7,8-dihydroguanosine 5'-triphosphate <=> Precursor Z. (8S)-3',8-Cyclo-7,8-dihydroguanosine 5'-triphosphate + H2O <=> Precursor Z + Diphosphate (R11372, EC 4.6.1.17). Catalysed by cyclic pyranopterin monophosphate synthase: 17900476.
Step 3: Precursor Z <=> Molybdopterin. Precursor Z + 2 Thiocarboxy-[sulfur-carrier protein] <=> Molybdopterin + 2 Sulfur-carrier protein (R09395, EC 2.8.1.12). Catalysed by molybdopterin synthase catalytic subunit: 17887774.
Step 4: Molybdopterin <=> Adenylated molybdopterin. ATP + Molybdopterin <=> Diphosphate + Adenylated molybdopterin (R09726, EC 2.7.7.75). Catalysed by gephyrin: 17883325.
Step 5: Adenylated molybdopterin <=> Molybdoenzyme molybdenum cofactor. Adenylated molybdopterin + Molybdate <=> Molybdoenzyme molybdenum cofactor + AMP + H2O (R09735, EC 2.10.1.1). Catalysed by gephyrin: 17883325.

Adenine ribonucleotide biosynthesis, IMP => ADP,ATP (module M00049, complete in this genome)
Step 1: IMP <=> N6-(1,2-Dicarboxyethyl)-AMP. GTP + IMP + L-Aspartate <=> GDP + Orthophosphate + N6-(1,2-Dicarboxyethyl)-AMP (R01135, EC 6.3.4.4). Catalysed by adenylosuccinate synthase: 17885255.
Step 2: N6-(1,2-Dicarboxyethyl)-AMP <=> AMP. N6-(1,2-Dicarboxyethyl)-AMP <=> Fumarate + AMP (R01083, EC 4.3.2.2). Catalysed by adenylosuccinate lyase: 17877443.
Step 3: AMP <=> ADP. ATP + AMP <=> 2 ADP (R00127, EC 2.7.4.3). Catalysed by adenylate kinase: 17876393, 17876914, 17877276, 17877464, 17888579, 17890363, 17893654; adenylate kinase: 17891368.
Step 4: ADP <=> ATP. ATP + NDP <=> ADP + Nucleoside triphosphate (R00331, EC 2.7.4.6). Catalysed by nucleoside-diphosphate kinase: 17876255, 17880306, 17881134, 17882050, 17886659.

C1-unit interconversion, prokaryotes (module M00140, complete in this genome)
Step 1: Tetrahydrofolate <=> 5,10-Methylenetetrahydrofolate. Reaction R00945 (17877753, 17878529, 17878531, 17880870, 17882962, 17896928, 17898642), as in step 6 of module M00532.
Step 2: 5,10-Methylenetetrahydrofolate <=> 5,10-Methenyltetrahydrofolate. 5,10-Methylenetetrahydrofolate + NADP+ <=> 5,10-Methenyltetrahydrofolate + NADPH (R01220, EC 1.5.1.5). Catalysed by methylenetetrahydrofolate dehydrogenase (NADP+) / methenyltetrahydrofolate cyclohydrolase: 17881388, 17881964, 17883257, 17890312, 17890835.
Step 3: 5,10-Methenyltetrahydrofolate <=> 10-Formyltetrahydrofolate. 5,10-Methenyltetrahydrofolate + H2O <=> 10-Formyltetrahydrofolate + H+ (R01655, EC 3.5.4.9). Catalysed by methylenetetrahydrofolate dehydrogenase (NADP+) / methenyltetrahydrofolate cyclohydrolase: 17881388, 17881964, 17883257, 17890312, 17890835.
Step 4: 10-Formyltetrahydrofolate <=> Tetrahydrofolate. Tetrahydrofolate + Formate + ATP <=> ADP + Orthophosphate + 10-Formyltetrahydrofolate (R00943, EC 6.3.4.3). Catalysed by formate--tetrahydrofolate ligase: 17898945.

Abscisic acid biosynthesis, plants, 9'-cis-neoxanthin/9-cis-violaxanthin => abscisic acid (module M00372, complete in this genome)
Step 1: 9'-cis-Neoxanthin <=> Xanthoxin. 9'-cis-Neoxanthin + Oxygen <=> Xanthoxin + C25-Allenic-apo-aldehyde (R06952, EC 1.13.11.51). Catalysed by 9-cis-epoxycarotenoid dioxygenase: 17877539, 17879010, 17892380, 17893164, 17895008, 17898403.
Step 2: New starting compound: 9-cis-Violaxanthin <=> Xanthoxin. 9-cis-Violaxanthin + Oxygen <=> Xanthoxin + C25-Epoxy-apo-aldehyde (R06953, EC 1.13.11.51). Catalysed by 9-cis-epoxycarotenoid dioxygenase: 17877539, 17879010, 17892380, 17893164, 17895008, 17898403.
Step 3: Xanthoxin <=> Abscisic aldehyde. Xanthoxin + NAD+ <=> Abscisic aldehyde + NADH + H+ (R06954, EC 1.1.1.288). Catalysed by xanthoxin dehydrogenase: 17896886.
Step 4: Abscisic aldehyde <=> Abscisate. Abscisic aldehyde + H2O + Oxygen <=> Abscisate + Hydrogen peroxide (R06957, EC 1.2.3.14). Catalysed by abscisic-aldehyde oxidase: 17888268.

C4-dicarboxylic acid cycle, NADP - malic enzyme type (module M00172, complete in this genome)
Step 1: Phosphoenolpyruvate <=> Oxaloacetate. Reaction R00345 (17887798, 17893851, 17894524, 17897085, 17898308), as in step 1 of module M00171.
Step 2: Oxaloacetate <=> (S)-Malate. (S)-Malate + NADP+ <=> Oxaloacetate + NADPH + H+ (R00343, EC 1.1.1.82). Catalysed by malate dehydrogenase (NADP+): 17876624.
Step 3: (S)-Malate <=> Pyruvate + CO2. (S)-Malate + NADP+ <=> Pyruvate + CO2 + NADPH + H+ (R00216, EC 1.1.1.40). Catalysed by malate dehydrogenase (oxaloacetate-decarboxylating)(NADP+): 17882343, 17882467, 17891793, 17895243.
Step 4: Pyruvate <=> Phosphoenolpyruvate. Reaction R00206 (17878315), as in step 8 of module M00171.

Glycine cleavage system (module M00621, complete in this genome)
Step 1: Glycine + Lipoylprotein <=> [Protein]-S8-aminomethyldihydrolipoyllysine + CO2 (R03425, EC 1.4.4.2). Catalysed by glycine cleavage system P protein (glycine dehydrogenase): 17877678, 17887963.
Step 2: [Protein]-S8-aminomethyldihydrolipoyllysine + Tetrahydrofolate <=> Dihydrolipoylprotein + 5,10-Methylenetetrahydrofolate + Ammonia (R04125, EC 2.1.2.10). Catalysed by glycine cleavage system T protein (aminomethyltransferase): 17898209.
Step 3: Dihydrolipoylprotein <=> Lipoylprotein. Dihydrolipoylprotein + NAD+ <=> Lipoylprotein + NADH + H+ (R03815, EC 1.8.1.4). Catalysed by dihydrolipoyl dehydrogenase: 17880512, 17890612, 17893862, 17899685.
Step 4: From the substrate of step 2: Glycine + Tetrahydrofolate <=> Ammonia + 5,10-Methylenetetrahydrofolate. Reaction R01221 (17877678, 17887963, 17880512, 17890612, 17893862, 17899685, 17898209, 17883152, 17888794, 17889353, 17900410), as in step 10 of module M00532.

Leucine biosynthesis, 2-oxoisovalerate => 2-oxoisocaproate (module M00432, complete in this genome)
Step 1: 3-Methyl-2-oxobutanoic acid + Acetyl-CoA <=> alpha-Isopropylmalate. alpha-Isopropylmalate + CoA <=> Acetyl-CoA + 3-Methyl-2-oxobutanoic acid + H2O (R01213, EC 2.3.3.13). Catalysed by 2-isopropylmalate synthase: 17894344, 17899709.
Step 2: alpha-Isopropylmalate => (2R,3S)-3-Isopropylmalate. alpha-Isopropylmalate <=> 2-Isopropylmaleate + H2O (R03968, EC 4.2.1.33). Catalysed by 3-isopropylmalate/(R)-2-methylmalate dehydratase large subunit: 17880239; 3-isopropylmalate/(R)-2-methylmalate dehydratase small subunit: 17889552; 3-isopropylmalate/methylthioalkylmalate dehydratase small subunit: 17886442, 17889879, 17895092. Then: (2R,3S)-3-Isopropylmalate <=> 2-Isopropylmaleate + H2O (R04001, EC 4.2.1.33). Catalysed by 3-isopropylmalate/(R)-2-methylmalate dehydratase large subunit: 17880239; 3-isopropylmalate/(R)-2-methylmalate dehydratase small subunit: 17889552; 3-isopropylmalate/methylthioalkylmalate dehydratase small subunit: 17886442, 17889879, 17895092.
Step 3: (2R,3S)-3-Isopropylmalate <=> 4-Methyl-2-oxopentanoate. (2R,3S)-3-Isopropylmalate + NAD+ <=> (2S)-2-Isopropyl-3-oxosuccinate + NADH + H+ (R04426, EC 1.1.1.85). Catalysed by 3-isopropylmalate dehydrogenase: 17894397, 17895032; 3-isopropylmalate/methylthioalkylmalate dehydrogenase: 17884309. Then: 4-Methyl-2-oxopentanoate + CO2 <=> (2S)-2-Isopropyl-3-oxosuccinate (R01652). Non-enzymatic.

Fatty acid biosynthesis, initiation (module M00082, complete in this genome)
Step 1: Acetyl-CoA <=> Malonyl-CoA. ATP + Acetyl-CoA + HCO3- <=> ADP + Orthophosphate + Malonyl-CoA (R00742, EC 6.4.1.2). Catalysed by acetyl-CoA carboxylase, biotin carboxylase subunit: 17879147; acetyl-CoA carboxylase carboxyl transferase subunit alpha: 17888450; acetyl-CoA carboxylase carboxyl transferase subunit beta: accD (25194289); acetyl-CoA carboxylase biotin carboxyl carrier protein: 17882489, 17883556; acetyl-CoA carboxylase / biotin carboxylase 1: 17899993, 17900158.
Step 2: Malonyl-CoA <=> Malonyl-[acyl-carrier protein]. Malonyl-CoA + Acyl-carrier protein <=> CoA + Malonyl-[acyl-carrier protein] (R01626, EC 2.3.1.39). Catalysed by [acyl-carrier-protein] S-malonyltransferase: 17890367.
Step 3: From the substrate of step 1: Acetyl-CoA <=> Acetyl-[acyl-carrier protein]. Reaction R01624. No gene is listed for this step.
Step 4: Acetyl-[acyl-carrier protein] + Malonyl-[acyl-carrier protein] <=> Acetoacetyl-[acp]. Reaction R04355 (17875358, 17891931, 17895992, 17899942), as in step 1 of module M00083.
  Alternative to steps 3-4: Acetyl-CoA + Malonyl-[acyl-carrier protein] <=> Acetoacetyl-[acp]. Acetyl-CoA + Malonyl-[acyl-carrier protein] <=> Acetoacetyl-[acp] + CoA + CO2 (R10707, EC 2.3.1.180). Catalysed by 3-oxoacyl-[acyl-carrier-protein] synthase III: 17894712.

Triacylglycerol biosynthesis (module M00089, complete in this genome)
Step 1: sn-Glycerol 3-phosphate <=> 1-Acyl-sn-glycerol 3-phosphate. sn-Glycerol 3-phosphate + Acyl-CoA <=> 1-Acyl-sn-glycerol 3-phosphate + CoA (R00851, EC 2.3.1.15). Catalysed by glycerol-3-phosphate O-acyltransferase: 17900026; glycerol-3-phosphate O-acyltransferase 3/4: 17876348; glycerol-3-phosphate acyltransferase: 17881073, 17881583, 17882670, 17888745, 17892656, 17893886, 17897851, 17898994, 17899022.
Step 2: 1-Acyl-sn-glycerol 3-phosphate <=> Phosphatidate. Phosphatidate + CoA <=> 1-Acyl-sn-glycerol 3-phosphate + Acyl-CoA (R02241, EC 2.3.1.51). Catalysed by 1-acyl-sn-glycerol-3-phosphate acyltransferase: 17877974; lysocardiolipin and lysophospholipid acyltransferase: 17893787, 17894190; lysophospholipid acyltransferase: 17894413, 17898700; lysophosphatidic acid acyltransferase / lysophosphatidylinositol acyltransferase: 17885967, 17898616; TAG lipase / steryl ester hydrolase / phospholipase A2 / LPA acyltransferase: 17882739, 17886173.
Step 3: Phosphatidate <=> 1,2-Diacyl-sn-glycerol. Phosphatidate + H2O <=> 1,2-Diacyl-sn-glycerol + Orthophosphate (R02239, EC 3.1.3.4). Catalysed by phosphatidate phosphatase LPIN: 17877021, 17893415.
Step 4: 1,2-Diacyl-sn-glycerol <=> Triacylglycerol. Triacylglycerol + CoA <=> 1,2-Diacyl-sn-glycerol + Acyl-CoA (R02251, EC 2.3.1.20). Catalysed by diacylglycerol O-acyltransferase 1: 17891447; diacylglycerol O-acyltransferase 2, plant: 17886129; diacylglycerol O-acyltransferase 3, plant: 17897346; diacylglycerol/phytol O-acyltransferase: 17879912, 17880817, 17884986, 17886866, 17887396, 17892066, 17896493.

Lipoic acid biosynthesis, plants and bacteria, octanoyl-ACP => dihydrolipoyl-E2/H (module M00881, complete in this genome)
Step 1: Octanoyl-[acp] <=> [Lipoyl-carrier protein E2]-N6-octanoyl-L-lysine. Octanoyl-[acp] + Lipoyl-carrier protein E2 <=> [Lipoyl-carrier protein E2]-N6-octanoyl-L-lysine + Acyl-carrier protein (R12427, EC 2.3.1.181). Catalysed by lipoyl(octanoyl) transferase: 17880690, 17900513.
Step 2: [Lipoyl-carrier protein E2]-N6-octanoyl-L-lysine <=> Enzyme N6-(dihydrolipoyl)lysine. [Lipoyl-carrier protein E2]-N6-octanoyl-L-lysine + [Fe-S] cluster scaffold protein carrying a [4Fe-4S]2+ cluster + 2 S-Adenosyl-L-methionine + 2 Reduced [2Fe-2S] ferredoxin + 8 H+ <=> Enzyme N6-(dihydrolipoyl)lysine + [Fe-S] cluster scaffold protein + 2 Hydrogen sulfide + 4 Fe2+ + 2 L-Methionine + 2 5'-Deoxyadenosine + 2 Oxidized [2Fe-2S] ferredoxin (R12423, EC 2.8.1.8). Catalysed by lipoyl synthase: 17882432, 17893176.
Step 3: From the substrate of step 1: Octanoyl-[acp] <=> [Glycine cleavage system H]-N6-octanoyl-L-lysine. Octanoyl-[acp] + Glycine cleavage system H <=> [Glycine cleavage system H]-N6-octanoyl-L-lysine + Acyl-carrier protein (R12428, EC 2.3.1.181). Catalysed by lipoyl(octanoyl) transferase: 17880690, 17900513; lipoyl(octanoyl) transferase 2: 17897403.
Step 4: [Glycine cleavage system H]-N6-octanoyl-L-lysine <=> Dihydrolipoylprotein. [Glycine cleavage system H]-N6-octanoyl-L-lysine + [Fe-S] cluster scaffold protein carrying a [4Fe-4S]2+ cluster + 2 S-Adenosyl-L-methionine + 2 Reduced [2Fe-2S] ferredoxin + 8 H+ <=> Dihydrolipoylprotein + [Fe-S] cluster scaffold protein + 2 Hydrogen sulfide + 4 Fe2+ + 2 L-Methionine + 2 5'-Deoxyadenosine + 2 Oxidized [2Fe-2S] ferredoxin (R12424, EC 2.8.1.8). Catalysed by lipoyl synthase: 17882432, 17893176.

UDP-GlcNAc biosynthesis, eukaryotes, Fru-6P => UDP-GlcNAc (module M00892, complete in this genome)
Step 1: D-Fructose 6-phosphate <=> D-Glucosamine 6-phosphate. L-Glutamine + D-Fructose 6-phosphate <=> L-Glutamate + D-Glucosamine 6-phosphate (R00768, EC 2.6.1.16). Catalysed by glutamine---fructose-6-phosphate transaminase (isomerizing): 17893981.
Step 2: D-Glucosamine 6-phosphate <=> N-Acetyl-D-glucosamine 6-phosphate. Acetyl-CoA + D-Glucosamine 6-phosphate <=> CoA + N-Acetyl-D-glucosamine 6-phosphate (R02058, EC 2.3.1.4). Catalysed by glucosamine-phosphate N-acetyltransferase: 17884637.
Step 3: N-Acetyl-D-glucosamine 6-phosphate <=> N-Acetyl-alpha-D-glucosamine 1-phosphate (R08193, EC 5.4.2.3). Catalysed by phosphoacetylglucosamine mutase: 17884414.
Step 4: N-Acetyl-alpha-D-glucosamine 1-phosphate <=> UDP-N-acetyl-alpha-D-glucosamine. UTP + N-Acetyl-alpha-D-glucosamine 1-phosphate <=> Diphosphate + UDP-N-acetyl-alpha-D-glucosamine (R00416, EC 2.7.7.23). Catalysed by UDP-N-acetylglucosamine/UDP-N-acetylgalactosamine diphosphorylase: 17888208, 17899745.

Phenylalanine biosynthesis, chorismate => arogenate => phenylalanine (module M00910, complete in this genome)
Step 1: Chorismate <=> Prephenate (R01715, EC 5.4.99.5). Catalysed by chorismate mutase: 17883007, 17884920, 17894854.
Step 2: Prephenate <=> L-Arogenate. Oxaloacetate + L-Arogenate <=> L-Aspartate + Prephenate (R01731, EC 2.6.1.78). Catalysed by bifunctional aspartate aminotransferase and glutamate/aspartate-prephenate aminotransferase: 17887943. Alternatively: L-Arogenate + 2-Oxoglutarate <=> Prephenate + L-Glutamate (R07276, EC 2.6.1.79). Catalysed by bifunctional aspartate aminotransferase and glutamate/aspartate-prephenate aminotransferase: 17887943.
Step 3: L-Arogenate <=> L-Phenylalanine. L-Arogenate <=> L-Phenylalanine + H2O + CO2 (R00691, EC 4.2.1.51, 4.2.1.91). Catalysed by arogenate/prephenate dehydratase: 17874516, 17881424, 17886053, 17887916, 17893858, 17897636, 17898053.

Proline metabolism (module M00972, complete in this genome)
Step 1: L-Ornithine <=> L-Glutamate 5-semialdehyde. L-Ornithine + 2-Oxoglutarate <=> L-Glutamate 5-semialdehyde + L-Glutamate (R00667, EC 2.6.1.13). Catalysed by ornithine--oxo-acid transaminase: 17876959.
Step 2: L-Glutamate 5-semialdehyde <=> (S)-1-Pyrroline-5-carboxylate. L-Glutamate 5-semialdehyde <=> (S)-1-Pyrroline-5-carboxylate + H2O (R03314). Non-enzymatic.
Step 3: (S)-1-Pyrroline-5-carboxylate <=> L-Proline. L-Proline + NAD+ <=> (S)-1-Pyrroline-5-carboxylate + NADH + H+ (R01248, EC 1.5.1.2). Catalysed by pyrroline-5-carboxylate reductase: 17882273. Alternatively: L-Proline + NADP+ <=> (S)-1-Pyrroline-5-carboxylate + NADPH + H+ (R01251, EC 1.5.1.2). Catalysed by pyrroline-5-carboxylate reductase: 17882273.
Step 4: L-Proline <=> (S)-1-Pyrroline-5-carboxylate. L-Proline + Quinone <=> (S)-1-Pyrroline-5-carboxylate + Hydroquinone (R01253, EC 1.5.5.2). Catalysed by proline dehydrogenase: 17880820, 17886416.

Thiamine salvage pathway, HMP/HET => TMP (module M00899, complete in this genome)
Step 1: 5-(2-Hydroxyethyl)-4-methylthiazole <=> 4-Methyl-5-(2-phosphooxyethyl)thiazole. ATP + 5-(2-Hydroxyethyl)-4-methylthiazole <=> ADP + 4-Methyl-5-(2-phosphooxyethyl)thiazole (R04448, EC 2.7.1.50). Catalysed by hydroxyethylthiazole kinase: 17892142.
Step 2: New starting compound: 4-Amino-5-hydroxymethyl-2-methylpyrimidine <=> 4-Amino-2-methyl-5-(phosphooxymethyl)pyrimidine. ATP + 4-Amino-5-hydroxymethyl-2-methylpyrimidine <=> ADP + 4-Amino-2-methyl-5-(phosphooxymethyl)pyrimidine (R03471, EC 2.7.1.49). Catalysed by hydroxymethylpyrimidine kinase / phosphomethylpyrimidine kinase / thiamine-phosphate diphosphorylase: 17898406.
Step 3: 4-Amino-2-methyl-5-(phosphooxymethyl)pyrimidine <=> 4-Amino-5-hydroxymethyl-2-methylpyrimidine diphosphate. Reaction R04509 (17898406), as in step 4 of module M00897.
Step 4: 4-Amino-5-hydroxymethyl-2-methylpyrimidine diphosphate + 4-Methyl-5-(2-phosphooxyethyl)thiazole <=> Thiamin monophosphate. 4-Amino-5-hydroxymethyl-2-methylpyrimidine diphosphate + 4-Methyl-5-(2-phosphooxyethyl)thiazole <=> Diphosphate + Thiamin monophosphate (R03223, EC 2.5.1.3). Catalysed by hydroxymethylpyrimidine kinase / phosphomethylpyrimidine kinase / thiamine-phosphate diphosphorylase: 17898406.

Lutein biosynthesis, plants, lycopene => lutein (module M01040, complete in this genome)
Step 1: Lycopene <=> delta-Carotene (R06963, EC 5.5.1.18). Catalysed by lycopene epsilon-cyclase: 17874924.
Step 2: delta-Carotene <=> alpha-Carotene (R06962, EC 5.5.1.19). Catalysed by lycopene beta-cyclase: 17891714.
Step 3: alpha-Carotene <=> Zeinoxanthin. alpha-Carotene + 2 Reduced ferredoxin + H+ + Oxygen <=> Zeinoxanthin + 2 Oxidized ferredoxin + H2O (R07530, EC 1.14.15.24, 1.14.-.-). Catalysed by beta-carotene 3-hydroxylase: 17875800, 17877995; beta-ring hydroxylase: 17899169.
Step 4: Zeinoxanthin <=> Lutein. Zeinoxanthin + [Reduced NADPH---hemoprotein reductase] + Oxygen <=> Lutein + [Oxidized NADPH---hemoprotein reductase] + H2O (R07531, EC 1.14.14.158). Catalysed by carotenoid epsilon hydroxylase: 17887227.

Xanthophyll cycle (module M01046, complete in this genome)
Step 1: Violaxanthin <=> Antheraxanthin. Violaxanthin + Ascorbate <=> Antheraxanthin + Dehydroascorbate + H2O (R07178, EC 1.23.5.1). Catalysed by violaxanthin de-epoxidase: 17899434.
Step 2: Antheraxanthin <=> Zeaxanthin. Antheraxanthin + Ascorbate <=> Zeaxanthin + Dehydroascorbate + H2O (R07179, EC 1.23.5.1). Catalysed by violaxanthin de-epoxidase: 17899434.
Step 3: Zeaxanthin <=> Antheraxanthin. Zeaxanthin + 2 Reduced ferredoxin + 2 H+ + Oxygen <=> Antheraxanthin + 2 Oxidized ferredoxin + H2O (R06946, EC 1.14.15.21). Catalysed by zeaxanthin epoxidase: 17874727.
Step 4: Antheraxanthin <=> Violaxanthin. Antheraxanthin + 2 Reduced ferredoxin + 2 H+ + Oxygen <=> Violaxanthin + 2 Oxidized ferredoxin + H2O (R06947, EC 1.14.15.21). Catalysed by zeaxanthin epoxidase: 17874727.

Zeaxanthin biosynthesis, lycopene => beta-carotene => zeaxanthin (module M01045, complete in this genome)
Step 1: Lycopene <=> gamma-Carotene (R05341, EC 5.5.1.19). Catalysed by lycopene beta-cyclase: 17891714.
Step 2: gamma-Carotene <=> beta-Carotene (R03824, EC 5.5.1.19). Catalysed by lycopene beta-cyclase: 17891714.
Step 3: beta-Carotene => beta-Cryptoxanthin. beta-Carotene + 2 Reduced ferredoxin + H+ + Oxygen <=> beta-Cryptoxanthin + 2 Oxidized ferredoxin + H2O (R07558, EC 1.14.15.24, 1.14.-.-). Catalysed by beta-carotene 3-hydroxylase: 17875800, 17877995; beta-ring hydroxylase: 17899169.
Step 4: beta-Cryptoxanthin => Zeaxanthin. beta-Cryptoxanthin + 2 Reduced ferredoxin + H+ + Oxygen <=> Zeaxanthin + 2 Oxidized ferredoxin + H2O (R07559, EC 1.14.15.24, 1.14.-.-). Catalysed by beta-carotene 3-hydroxylase: 17875800, 17877995; beta-ring hydroxylase: 17899169.

Serine biosynthesis, glycerate-3P => serine (module M00020, complete in this genome)
Step 1: 3-Phospho-D-glycerate <=> 3-Phosphonooxypyruvate. 3-Phospho-D-glycerate + NAD+ <=> 3-Phosphonooxypyruvate + NADH + H+ (R01513, EC 1.1.1.95). Catalysed by D-3-phosphoglycerate dehydrogenase / 2-oxoglutarate reductase: 17877552, 17890955, 17891387, 17893506, 17897467.
Step 2: 3-Phosphonooxypyruvate <=> O-Phospho-L-serine. O-Phospho-L-serine + 2-Oxoglutarate <=> 3-Phosphonooxypyruvate + L-Glutamate (R04173, EC 2.6.1.52). Catalysed by phosphoserine aminotransferase: 17879729, 17892031.
Step 3: O-Phospho-L-serine <=> L-Serine. O-Phospho-L-serine + H2O <=> L-Serine + Orthophosphate (R00582, EC 3.1.3.3). Catalysed by phosphoserine phosphatase: 17877545, 17899381.

GABA (gamma-Aminobutyrate) shunt (module M00027, complete in this genome)
Step 1: L-Glutamate <=> 4-Aminobutanoate. L-Glutamate <=> 4-Aminobutanoate + CO2 (R00261, EC 4.1.1.15). Catalysed by glutamate decarboxylase: 17882830, 17886414, 17893083, 17895537.
Step 2: 4-Aminobutanoate <=> Succinate semialdehyde. 4-Aminobutanoate + Pyruvate <=> Succinate semialdehyde + L-Alanine (R10178, EC 2.6.1.96). Catalysed by 4-aminobutyrate---pyruvate transaminase: 17893100.
Step 3: Succinate semialdehyde <=> Succinate. Succinate semialdehyde + NAD+ + H2O <=> Succinate + NADH + H+ (R00713, EC 1.2.1.24). Catalysed by succinate-semialdehyde dehydrogenase, mitochondrial: 17894487.

Ethylene biosynthesis, methionine => ethylene (module M00368, complete in this genome)
Step 1: L-Methionine <=> S-Adenosyl-L-methionine. Reaction R00177 (17882663, 17887834, 17888810, 17893672, 17900607), as in step 1 of module M00034.
Step 2: S-Adenosyl-L-methionine <=> 1-Aminocyclopropane-1-carboxylate. S-Adenosyl-L-methionine <=> 1-Aminocyclopropane-1-carboxylate + 5'-Methylthioadenosine (R00179, EC 4.4.1.14). Catalysed by 1-aminocyclopropane-1-carboxylate synthase: 17875111, 17878182, 17880867, 17883512, 17886384, 17889661; 1-aminocyclopropane-1-carboxylate synthase 1/2/6: 17881710, 17886694, 17898028.
Step 3: 1-Aminocyclopropane-1-carboxylate <=> Ethylene. 1-Aminocyclopropane-1-carboxylate + Ascorbate + Oxygen <=> Ethylene + Cyanide ion + Dehydroascorbate + CO2 + 2 H2O (R07214, EC 1.14.17.4). Catalysed by aminocyclopropanecarboxylate oxidase: 17890827, 17895320, 17896063, 17897371, 17898510.

C10-C20 isoprenoid biosynthesis, bacteria (module M00364, complete in this genome)
Step 1: Dimethylallyl diphosphate + Isopentenyl diphosphate <=> Geranyl diphosphate. Dimethylallyl diphosphate + Isopentenyl diphosphate <=> Diphosphate + Geranyl diphosphate (R01658, EC 2.5.1.1). Catalysed by farnesyl diphosphate synthase: 17875627, 17878171; geranylgeranyl diphosphate synthase, type II: 111829658, 17879045, 17889594, 17890645, 17891662, 17891938, 17892196, 17892278; geranyl diphosphate synthase: 17889095.
Step 2: Geranyl diphosphate + Isopentenyl diphosphate <=> trans,trans-Farnesyl diphosphate. Geranyl diphosphate + Isopentenyl diphosphate <=> Diphosphate + trans,trans-Farnesyl diphosphate (R02003, EC 2.5.1.10). Catalysed by farnesyl diphosphate synthase: 17875627, 17878171; geranylgeranyl diphosphate synthase, type II: 111829658, 17879045, 17889594, 17890645, 17891662, 17891938, 17892196, 17892278.
Step 3: trans,trans-Farnesyl diphosphate + Isopentenyl diphosphate <=> Geranylgeranyl diphosphate. trans,trans-Farnesyl diphosphate + Isopentenyl diphosphate <=> Diphosphate + Geranylgeranyl diphosphate (R02061, EC 2.5.1.29). Catalysed by geranylgeranyl diphosphate synthase, type II: 111829658, 17879045, 17889594, 17890645, 17891662, 17891938, 17892196, 17892278.

Glucosinolate biosynthesis, tryptophan => glucobrassicin (module M00370, complete in this genome)
Step 1: L-Tryptophan <=> Indole-3-acetaldehyde oxime. L-Tryptophan + 2 [Reduced NADPH---hemoprotein reductase] + 2 Oxygen <=> Indole-3-acetaldehyde oxime + 2 [Oxidized NADPH---hemoprotein reductase] + CO2 + 3 H2O (R08160, EC 1.14.14.156). Catalysed by tryptophan N-monooxygenase: 17879334; tryptophan N-monooxygenase: 17889834.
Step 2: Indole-3-acetaldehyde oxime => S-[(E)-N-Hydroxy(indol-3-yl)acetimidoyl]-L-glutathione. Reaction R11734. No gene is listed for this step.
Step 3: S-[(E)-N-Hydroxy(indol-3-yl)acetimidoyl]-L-glutathione => (E)-1-(L-Cysteinylglycine-S-yl)-N-hydroxy-2-(1H-indol-3-yl)ethane-1-imine. S-[(E)-N-Hydroxy(indol-3-yl)acetimidoyl]-L-glutathione + H2O <=> (E)-1-(L-Cysteinylglycine-S-yl)-N-hydroxy-2-(1H-indol-3-yl)ethane-1-imine + L-Glutamate (R11793, EC 3.4.19.16). Catalysed by glucosinolate gamma-glutamyl hydrolase: 17878381, 17878489, 17880012, 17880488, 17890112.
Step 4: (E)-1-(L-Cysteinylglycine-S-yl)-N-hydroxy-2-(1H-indol-3-yl)ethane-1-imine => Indolylmethylthiohydroximate. Reaction R13766. No gene is listed for this step.
Step 5: Indolylmethylthiohydroximate <=> Indolylmethyl-desulfoglucosinolate. Indolylmethylthiohydroximate + UDP-glucose <=> Indolylmethyl-desulfoglucosinolate + UDP (R08164, EC 2.4.1.195). Catalysed by N-hydroxythioamide S-beta-glucosyltransferase: 17896903.
Step 6: Indolylmethyl-desulfoglucosinolate <=> Glucobrassicin. Indolylmethyl-desulfoglucosinolate + 3'-Phosphoadenylyl sulfate <=> Glucobrassicin + Adenosine 3',5'-bisphosphate (R08167, EC 2.8.2.24). Catalysed by aromatic desulfoglucosinolate sulfotransferase: 17894300.

Inositol phosphate metabolism, Ins(1,3,4)P3 => phytate (module M00132, complete in this genome)
Step 1: 1D-myo-Inositol 1,3,4-trisphosphate <=> 1D-myo-Inositol 1,3,4,6-tetrakisphosphate. ATP + 1D-myo-Inositol 1,3,4-trisphosphate <=> ADP + 1D-myo-Inositol 1,3,4,6-tetrakisphosphate (R03429, EC 2.7.1.159). Catalysed by inositol-1,3,4-trisphosphate 5/6-kinase / inositol-tetrakisphosphate 1-kinase: 17877434, 17882423, 17884037; inositol-1,3,4-trisphosphate 5/6-kinase: 17890031.
Step 2: 1D-myo-Inositol 1,3,4,6-tetrakisphosphate <=> 1D-myo-Inositol 1,3,4,5,6-pentakisphosphate. ATP + 1D-myo-Inositol 1,3,4,6-tetrakisphosphate <=> ADP + 1D-myo-Inositol 1,3,4,5,6-pentakisphosphate (R03478, EC 2.7.1.140). Catalysed by inositol-polyphosphate multikinase: 17875696, 17884204.
Step 3: 1D-myo-Inositol 1,3,4,5,6-pentakisphosphate <=> Phytic acid. Phytic acid + ADP <=> 1D-myo-Inositol 1,3,4,5,6-pentakisphosphate + ATP (R05202, EC 2.7.1.158). Catalysed by inositol-pentakisphosphate 2-kinase: 17876676, 17896255, 17896736.

Flavonoid biosynthesis, naringenin => pelargonidin (module M00138, complete in this genome)
Step 1: Naringenin <=> Dihydrokaempferol. Naringenin + 2-Oxoglutarate + Oxygen <=> Dihydrokaempferol + Succinate + CO2 (R02444, EC 1.14.11.9). Catalysed by naringenin 3-dioxygenase: 17885266.
Step 2: Dihydrokaempferol <=> cis-3,4-Leucopelargonidin. cis-3,4-Leucopelargonidin + NADP+ <=> Dihydrokaempferol + NADPH + H+ (R03123, EC 1.1.1.219). Catalysed by bifunctional dihydroflavonol 4-reductase/flavanone 4-reductase: 17877190.
Step 3: cis-3,4-Leucopelargonidin <=> Pelargonidin. cis-3,4-Leucopelargonidin + 2-Oxoglutarate + Oxygen <=> Pelargonidin + Succinate + CO2 + 2 H2O (R04276, EC 1.14.20.4). Catalysed by anthocyanidin synthase: 17880425.

Proline biosynthesis, glutamate => proline (module M00015, complete in this genome)
Step 1: L-Glutamate <=> L-Glutamyl 5-phosphate. ATP + L-Glutamate <=> ADP + L-Glutamyl 5-phosphate (R00239, EC 2.7.2.11). Catalysed by delta-1-pyrroline-5-carboxylate synthetase: 17887352, 17888155.
Step 2: L-Glutamyl 5-phosphate <=> L-Glutamate 5-semialdehyde. L-Glutamate 5-semialdehyde + Orthophosphate + NADP+ <=> L-Glutamyl 5-phosphate + NADPH + H+ (R03313, EC 1.2.1.41). Catalysed by delta-1-pyrroline-5-carboxylate synthetase: 17887352, 17888155.
Step 3: L-Glutamate 5-semialdehyde <=> (S)-1-Pyrroline-5-carboxylate. L-Glutamate 5-semialdehyde <=> (S)-1-Pyrroline-5-carboxylate + H2O (R03314). Non-enzymatic.
Step 4: (S)-1-Pyrroline-5-carboxylate <=> L-Proline. Reaction R01251 (17882273), as in step 3 of module M00972.

Acylglycerol degradation (module M00098, complete in this genome)
Step 1: Triacylglycerol <=> 1,2-Diacyl-sn-glycerol. Triacylglycerol + H2O <=> 1,2-Diacyl-sn-glycerol + Fatty acid (R02250, EC 3.1.1.3). Catalysed by TAG lipase / steryl ester hydrolase / phospholipase A2 / LPA acyltransferase: 17882739, 17886173.
Step 2: 1,2-Diacyl-sn-glycerol <=> 1-Acylglycerol. 1,2-Diacyl-sn-glycerol + H2O <=> 1-Acylglycerol + Fatty acid (R02687, EC 3.1.1.3). Catalysed by TAG lipase / steryl ester hydrolase / phospholipase A2 / LPA acyltransferase: 17882739, 17886173.
Step 3: 1-Acylglycerol <=> Glycerol. 1-Acylglycerol + H2O <=> Glycerol + Fatty acid (R01351, EC 3.1.1.23). Catalysed by acylglycerol lipase: 17887210, 17889650, 17890417, 17894492, 17898363, 17900907.

Betaine biosynthesis, choline => betaine (module M00555, complete in this genome)
Step 1: Choline <=> Betaine aldehyde. Choline + Oxygen + 2 Reduced ferredoxin + 2 H+ <=> Betaine aldehyde + 2 H2O + 2 Oxidized ferredoxin (R07409, EC 1.14.15.7). Catalysed by choline monooxygenase: 17879326.
Step 2: Betaine aldehyde <=> Betaine. Betaine aldehyde + NAD+ + H2O <=> Betaine + NADH + 2 H+ (R02565, EC 1.2.1.8). Catalysed by betaine-aldehyde dehydrogenase: 17886657, 17894604; aldehyde dehydrogenase family 7 member A1: 17897673. Alternatively: Betaine aldehyde + NADP+ + H2O <=> Betaine + NADPH + 2 H+ (R02566, EC 1.2.1.8). Catalysed by betaine-aldehyde dehydrogenase: 17886657, 17894604; aldehyde dehydrogenase family 7 member A1: 17897673.

Assimilatory nitrate reduction, nitrate => ammonia (module M00531, complete in this genome)
Step 1: Nitrate <=> Nitrite. Nitrite + NAD+ + H2O <=> Nitrate + NADH + H+ (R00794, EC 1.7.1.1, 1.7.1.2). Catalysed by nitrate reductase (NAD(P)H): 17895831, 17897387. Alternatively: Nitrite + NADP+ + H2O <=> Nitrate + NADPH + H+ (R00796, EC 1.7.1.2, 1.7.1.3). Catalysed by nitrate reductase (NAD(P)H): 17895831, 17897387.
Step 2: Nitrite <=> Ammonia. Ammonia + 2 H2O + 6 Oxidized ferredoxin <=> Nitrite + 6 Reduced ferredoxin + 6 H+ (R00790, EC 1.7.7.1). Catalysed by ferredoxin-nitrite reductase: 17892492.

Pectin degradation (module M00081, complete in this genome)
Step 1: Pectin <=> Pectate. Pectin + n H2O <=> n Methanol + Pectate (R02362, EC 3.1.1.11). Catalysed by pectinesterase: 17875004, 17875032, 17875596, 17876227, 17877255, 17877294, 17878616, 17881829, 17882058, 17882484, 17882784, 17882912, 17883397, 17884046, 17884519, 17884606, 17886269, 17886541, 17886628, 17887280, 17887694, 17888042, 17888053, 17888284, 17890454, 17890921, 17891424, 17891875, 17892330, 17893782, 17897094, 17897648, 17897768, 17898062, 17899183.
Step 2: Pectate <=> Digalacturonate. Pectate + H2O <=> Digalacturonate + Pectate (R02360, EC 3.2.1.15). Catalysed by polygalacturonase: 17875468, 17877285, 17878129, 17878753, 17879823, 17880022, 17880224, 17880408, 17882573, 17882714, 17885495, 17886746, 17887857, 17888344, 17888855, 17889830, 17890058, 17890320, 17893784, 17893806, 17894288, 17897502, 17900893.
Step 3: Digalacturonate <=> D-Galacturonate. Digalacturonate + H2O <=> 2 D-Galacturonate (R07413, EC 3.2.1.67). Catalysed by galacturan 1,4-alpha-galacturonidase: 17874179, 17874612, 17879325, 17884988, 17888137, 17890685, 17892314, 17892331, 17900061.
